Path2Models BMID000000140550: Retinol metabolism
Organism: Sphingomonas wittichii (strain RW1 / DSM 6014 / JCM 10273)
2 reactions and 4 genes.
The model assigns no subsystems; reactions are grouped by the KEGG pathway of their KEGG reaction, so a group may be only a fragment of its pathway. Arrows are two-way because the pipeline did not curate directions.

1. retinol:NAD+ oxidoreductase, EC 1.1.1.1, 1.1.1.105
   H(+) + NADH(2-) + retinal <=> all-trans-retinol + NAD(+)  (intracellular)
   Genes: Swit_1179 or Swit_1980 or Swit_2089 or Swit_3018

2. retinol: NADP+ oxidoreductase, EC 1.1.1.-, 1.1.1.105, 1.1.1.300
   H(+) + retinal + NADPH <=> all-trans-retinol + NADP(+)  (intracellular)
   Genes: Swit_1179 or Swit_1980 or Swit_2089 or Swit_3018

Genes: Swit_1179, Swit_1980, Swit_2089, Swit_3018